Lactobacillus helveticus M3 (Tjmoutinho/Lactobacillus): Pantothenate and CoA biosynthesis
Organism: Lactobacillus helveticus
11 reactions and 6 genes.
The model file names no subsystems; reactions are grouped by the subsystem or pathway that their identifiers have in BiGG, VMH, KEGG or MetaCyc, so a group may be only a fragment of its pathway.

reaction | equation | compartment | EC | gene rule | PMID
ATP:pantothenate 4'-phosphotransferase | ATP + PAN ⇌ ADP + H+ + 4-phosphopantothenate | cytosol | 2.7.1.33 | 1587_._21_._peg_._1566 or 1587_._21_._peg_._1566 | -
(R)-4'-Phosphopantothenate:L-cysteine ligase | CTP + L-Cysteine + 4-phosphopantothenate → PPi + CMP + 2 H+ + (R)-4'-Phosphopantothenoyl-L-cysteine | cytosol | 6.3.2.5 | 1587_._21_._peg_._957 | -
ATP:pantothenate 4'-phosphotransferase | ATP + N-Pantothenoylcysteine ⇌ ADP + H+ + (R)-4'-Phosphopantothenoyl-L-cysteine | cytosol | 2.7.1.33 | 1587_._21_._peg_._1566 | -
N-[(R)-4'-Phosphopantothenoyl]-L-cysteine carboxy-lyase | H+ + (R)-4'-Phosphopantothenoyl-L-cysteine → CO2 + Phosphopantetheine | cytosol | 4.1.1.36 | 1587_._21_._peg_._957 and 1587_._21_._peg_._957 | -
ATP:pantetheine-4'-phosphate adenylyltransferase | ATP + Phosphopantetheine ⇌ PPi + Dephospho-CoA | cytosol | 2.7.7.3 | 1587_._21_._peg_._841 | -
ATP:dephospho-CoA 3'-phosphotransferase | ATP + Dephospho-CoA → ADP + CoA + H+ | cytosol | 2.7.1.24 | 1587_._21_._peg_._1429 | -
ATP:pantothenate 4'-phosphotransferase | ATP + Pantetheine ⇌ ADP + H+ + Phosphopantetheine | cytosol | 2.7.1.33, 2.7.1.34 | 1587_._21_._peg_._1566 | -
(R)-4'-Phosphopantothenate:L-cysteine ligase | ATP + L-Cysteine + 4-phosphopantothenate → PPi + AMP + 2 H+ + (R)-4'-Phosphopantothenoyl-L-cysteine | cytosol | 6.3.2.5, 6.3.2.51 | 1587_._21_._peg_._957 | -
(R)-Pantoate:NADP+ 2-oxidoreductase | NADP + Pantoate ⇌ NADPH + H+ + 2-Dehydropantoate | cytosol | 1.1.1.169 | 1587_._21_._peg_._534 or 1587_._21_._peg_._534 | -
5,10-Methylenetetrahydrofolate:3-methyl-2-oxobutanoate hydroxymethyltransferase | H2O + 3-Methyl-2-oxobutanoate + 5-10-Methylenetetrahydrofolate ⇌ Tetrahydrofolate + 2-Dehydropantoate | cytosol | 2.1.2.11 | 1587_._21_._peg_._1352 | -
CoA:apo-[acyl-carrier-protein] pantetheinephosphotransferase | CoA + apo-ACP → Adenosine 3-5-bisphosphate + ACP | cytosol | 2.7.8.-, 2.7.8.7 | - | -